A KEGG organism pathway
Organism: Thermococcus siculi (Prokaryotes > Archaea > Methanobacteriota > Thermococcus)
The steps and any description are KEGG's general ones. This genome's genes are matched to them by orthology.

[Reaction sequence 1]
1) Glycerone phosphate <=> D-Glyceraldehyde 3-phosphate. D-Glyceraldehyde 3-phosphate <=> Glycerone phosphate (R01015, EC 5.3.1.1). Catalysed by triosephosphate isomerase (TIM): A3L11_02520.
2) D-Glyceraldehyde 3-phosphate <=> 3-Phospho-D-glyceroyl phosphate. D-Glyceraldehyde 3-phosphate + Orthophosphate + NAD+ <=> 3-Phospho-D-glyceroyl phosphate + NADH + H+ (R01061, EC 1.2.1.59). Catalysed by glyceraldehyde-3-phosphate dehydrogenase (NAD(P)+) (phosphorylating): A3L11_07910. Alternatively: D-Glyceraldehyde 3-phosphate + Orthophosphate + NADP+ <=> 3-Phospho-D-glyceroyl phosphate + NADPH + H+ (R01063, EC 1.2.1.59). Catalysed by glyceraldehyde-3-phosphate dehydrogenase (NAD(P)+) (phosphorylating): A3L11_07910.
3) 3-Phospho-D-glyceroyl phosphate <=> 3-Phospho-D-glycerate. ATP + 3-Phospho-D-glycerate <=> ADP + 3-Phospho-D-glyceroyl phosphate (R01512, EC 2.7.2.3). Catalysed by phosphoglycerate kinase: A3L11_09970.
* Alternative to steps 2-3: D-Glyceraldehyde 3-phosphate => 3-Phospho-D-glycerate. D-Glyceraldehyde 3-phosphate + H2O + 2 Oxidized ferredoxin <=> 3-Phospho-D-glycerate + 2 H+ + 2 Reduced ferredoxin (R07159, EC 1.2.7.6). Catalysed by glyceraldehyde-3-phosphate dehydrogenase (ferredoxin): A3L11_01785.
4) 3-Phospho-D-glycerate <=> 2-Phospho-D-glycerate. 2-Phospho-D-glycerate <=> 3-Phospho-D-glycerate (R01518, EC 5.4.2.12). Catalysed by 2,3-bisphosphoglycerate-independent phosphoglycerate mutase: A3L11_06885.
5) 2-Phospho-D-glycerate <=> Phosphoenolpyruvate. 2-Phospho-D-glycerate <=> Phosphoenolpyruvate + H2O (R00658, EC 4.2.1.11). Catalysed by enolase 1/2/3: eno (A3L11_02365), A3L11_05005.
6) Phosphoenolpyruvate => Pyruvate. ATP + Pyruvate <=> ADP + Phosphoenolpyruvate (R00200, EC 2.7.1.40). Catalysed by pyruvate kinase: A3L11_08865.

[Reaction sequence 2]
1) 3-Phospho-D-glycerate <=> 3-Phosphonooxypyruvate. 3-Phospho-D-glycerate + NAD+ <=> 3-Phosphonooxypyruvate + NADH + H+ (R01513, EC 1.1.1.95). Catalysed by D-3-phosphoglycerate dehydrogenase / 2-oxoglutarate reductase: A3L11_01465.
2) 3-Phosphonooxypyruvate <=> O-Phospho-L-serine. O-Phospho-L-serine + 2-Oxoglutarate <=> 3-Phosphonooxypyruvate + L-Glutamate (R04173, EC 2.6.1.52). Catalysed by phosphoserine transaminase: A3L11_04735.
3) O-Phospho-L-serine => L-Serine. O-Phospho-L-serine + H2O <=> L-Serine + Orthophosphate (R00582, EC 3.1.3.3). Catalysed by phosphoserine phosphatase: A3L11_10780.

[Reaction sequence 3 (genes listed for only part of it)]
1) D-Fructose 6-phosphate <=> D-arabino-Hex-3-ulose 6-phosphate. D-arabino-Hex-3-ulose 6-phosphate <=> D-Fructose 6-phosphate (R05339, EC 5.3.1.27). Catalysed by 3-hexulose-6-phosphate synthase / 6-phospho-3-hexuloisomerase: A3L11_06255.
2) D-arabino-Hex-3-ulose 6-phosphate <=> D-Ribulose 5-phosphate. D-Ribulose 5-phosphate + Formaldehyde <=> D-arabino-Hex-3-ulose 6-phosphate (R05338, EC 4.1.2.43). Catalysed by 3-hexulose-6-phosphate synthase / 6-phospho-3-hexuloisomerase: A3L11_06255.
3) D-Ribulose 5-phosphate <=> D-Ribose 5-phosphate. Reaction R01056. No gene is listed for this step.

[Further reactions]
* Pyruvate => (S)-2-Acetolactate. (S)-2-Acetolactate + CO2 <=> 2 Pyruvate (R00226, EC 2.2.1.6). Catalysed by acetolactate synthase I/III small subunit: A3L11_00875.
* 2-Oxobutanoate => (S)-2-Aceto-2-hydroxybutanoate. Pyruvate + 2-Oxobutanoate <=> (S)-2-Aceto-2-hydroxybutanoate + CO2 (R08648, EC 2.2.1.6). Catalysed by acetolactate synthase I/III small subunit: A3L11_00875.
* L-Aspartate 4-semialdehyde => (2S,4S)-4-Hydroxy-2,3,4,5-tetrahydrodipicolinate. L-Aspartate 4-semialdehyde + Pyruvate <=> (2S,4S)-4-Hydroxy-2,3,4,5-tetrahydrodipicolinate + H2O (R10147, EC 4.3.3.7). Catalysed by 4-hydroxy-tetrahydrodipicolinate synthase: A3L11_07225, A3L11_09650.
* N-Succinyl-LL-2,6-diaminoheptanedioate => LL-2,6-Diaminoheptanedioate. N-Succinyl-LL-2,6-diaminoheptanedioate + H2O <=> Succinate + LL-2,6-Diaminoheptanedioate (R02734, EC 3.5.1.18). Catalysed by succinyl-diaminopimelate desuccinylase: A3L11_03320.
* L-Aspartate 4-semialdehyde => L-Homoserine. L-Homoserine + NAD+ <=> L-Aspartate 4-semialdehyde + NADH + H+ (R01773, EC 1.1.1.3). Catalysed by homoserine dehydrogenase: A3L11_04580.
* L-Aspartate 4-semialdehyde => L-Homoserine. L-Homoserine + NADP+ <=> L-Aspartate 4-semialdehyde + NADPH + H+ (R01775, EC 1.1.1.3). Catalysed by homoserine dehydrogenase: A3L11_04580.
* N-Acetyl-L-citrulline => L-Citrulline. N-Acetyl-L-citrulline + H2O <=> Acetate + L-Citrulline (R09107, EC 3.5.1.16). Catalysed by acetylornithine deacetylase: A3L11_09615.
* L-Methionine => S-Adenosyl-L-methionine. Orthophosphate + Diphosphate + S-Adenosyl-L-methionine <=> ATP + L-Methionine + H2O (R00177, EC 2.5.1.6). Catalysed by S-adenosylmethionine synthetase: A3L11_07470.
* N-Acetylornithine => L-Ornithine. N-Acetylornithine + H2O <=> Acetate + L-Ornithine (R00669, EC 3.5.1.16). Catalysed by acetylornithine deacetylase: A3L11_09615.
* Carbamoyl phosphate + L-Ornithine => L-Citrulline. Carbamoyl phosphate + L-Ornithine <=> Orthophosphate + L-Citrulline (R01398, EC 2.1.3.3). Catalysed by ornithine carbamoyltransferase: A3L11_06850.
* O-Phospho-L-homoserine => L-Threonine. O-Phospho-L-homoserine + H2O <=> L-Threonine + Orthophosphate (R01466, EC 4.2.3.1). Catalysed by threonine synthase: A3L11_00160, A3L11_01190, A3L11_05110, A3L11_05310.
* D-Fructose 1,6-bisphosphate <=> D-Glyceraldehyde 3-phosphate. D-Fructose 1,6-bisphosphate <=> Glycerone phosphate + D-Glyceraldehyde 3-phosphate (R01068, EC 4.1.2.13). Catalysed by fructose 1,6-bisphosphate aldolase/phosphatase: A3L11_01790; fructose-bisphosphate aldolase, class I: A3L11_09370.
* Phenylpyruvate => L-Phenylalanine. L-Phenylalanine + 2-Oxoglutarate <=> Phenylpyruvate + L-Glutamate (R00694, EC 2.6.1.1). Catalysed by aspartate aminotransferase: A3L11_01055.
* 3-(4-Hydroxyphenyl)pyruvate => L-Tyrosine. L-Tyrosine + 2-Oxoglutarate <=> 3-(4-Hydroxyphenyl)pyruvate + L-Glutamate (R00734, EC 2.6.1.1). Catalysed by aspartate aminotransferase: A3L11_01055.
* D-Ribose 5-phosphate => 5-Phospho-alpha-D-ribose 1-diphosphate. ATP + D-Ribose 5-phosphate <=> AMP + 5-Phospho-alpha-D-ribose 1-diphosphate (R01049, EC 2.7.6.1). Catalysed by ribose-phosphate pyrophosphokinase: A3L11_00285.
* Pyruvate => Oxaloacetate. ATP + Pyruvate + HCO3- <=> ADP + Orthophosphate + Oxaloacetate (R00344, EC 6.4.1.1). Catalysed by pyruvate carboxylase subunit B: A3L11_09375.
* L-Aspartate <=> Oxaloacetate. L-Aspartate + 2-Oxoglutarate <=> Oxaloacetate + L-Glutamate (R00355, EC 2.6.1.1). Catalysed by aspartate aminotransferase: A3L11_01055.
* L-Aspartate => L-Asparagine. ATP + L-Aspartate + L-Glutamine + H2O <=> AMP + Diphosphate + L-Asparagine + L-Glutamate (R00578, EC 6.3.5.4). Catalysed by asparagine synthase (glutamine-hydrolysing): A3L11_10380.
* L-Glutamate => L-Glutamine. ATP + L-Glutamate + Ammonia <=> ADP + Orthophosphate + L-Glutamine (R00253, EC 6.3.1.2). Catalysed by glutamine synthetase: A3L11_03240.
* L-Glutamine => L-Glutamate. 2 L-Glutamate + NADP+ <=> L-Glutamine + 2-Oxoglutarate + NADPH + H+ (R00114, EC 1.4.1.13). Catalysed by glutamate synthase (NADPH) small chain: A3L11_00465, A3L11_00930, A3L11_01575.
* Glycine <=> L-Serine. 5,10-Methylenetetrahydrofolate + Glycine + H2O <=> Tetrahydrofolate + L-Serine (R00945, EC 2.1.2.1). Catalysed by glycine hydroxymethyltransferase: A3L11_09035.
* D-Fructose 6-phosphate <=> D-Fructose 1,6-bisphosphate. ADP + D-Fructose 6-phosphate <=> AMP + D-Fructose 1,6-bisphosphate (R05805, EC 2.7.1.146). Catalysed by ADP-dependent phosphofructokinase/glucokinase: A3L11_05625, A3L11_10255.

This pathway is Biosynthesis of amino acids - Thermococcus siculi.
KEGG pathway tsl01230
Class: Pathway map

[Modules complete in this genome]
* Serine biosynthesis, glycerate-3P => serine (M00020)
* Glycolysis, core module involving three-carbon compounds (M00002)
* PRPP biosynthesis, ribose-5P => PRPP (M00005)
* Pentose phosphate pathway, archaea, fructose-6P => ribose-5P (M00580)
